Cardiolipin Biosynthesis CL(14:0/18:3(9Z,12Z,15Z)/20:4(5Z,8Z,11Z,14Z)/22:1(13Z)) (SMP0096915, PW097938)

Organism: Drosophila melanogaster
Category: Metabolic

Summary:
Cardiolipin (CL) is an important component of the inner mitochondrial membrane where it constitutes about 20% of the total lipid composition. It is essential for the optimal function of numerous enzymes that are involved in mitochondrial energy metabolism (Wikipedia). Cardiolipin biosynthesis occurs mainly in the mitochondria, but there also exists an alternative synthesis route for CDP-diacylglycerol that takes place in the endoplasmic reticulum. This second route may supplement this pathway. All membrane-localized enzymes are coloured dark green in the image. First, dihydroxyacetone phosphate (or glycerone phosphate) from glycolysis is used by the cytosolic enzyme glycerol-3-phosphate dehydrogenase [NAD(+)] to synthesize sn-glycerol 3-phosphate. Second, the mitochondrial outer membrane enzyme glycerol-3-phosphate acyltransferase esterifies an acyl-group to the sn-1 position of sn-glycerol 3-phosphate to form 1-acyl-sn-glycerol 3-phosphate (lysophosphatidic acid or LPA). Third, the enzyme 1-acyl-sn-glycerol-3-phosphate acyltransferase converts LPA into phosphatidic acid (PA or 1,2-diacyl-sn-glycerol 3-phosphate) by esterifying an acyl-group to the sn-2 position of the glycerol backbone. PA is then transferred to the inner mitochondrial membrane to continue cardiolipin synthesis. Fourth, magnesium-dependent phosphatidate cytidylyltransferase catalyzes the conversion of PA into CDP-diacylglycerol. Fifth, CDP-diacylglycerol--glycerol-3-phosphate 3-phosphatidyltransferase synthesizes phosphatidylglycerophosphate (PGP). Sixth, phosphatidylglycerophosphatase and protein-tyrosine phosphatase dephosphorylates PGP to form phosphatidylglycerol (PG). Last, cardiolipin synthase catalyzes the synthesis of cardiolipin by transferring a phosphatidyl group from a second CDP-diacylglycerol to PG. It requires a divalent metal cation cofactor.

Proteins:
Phosphatidate cytidylyltransferase (CdsA-RA, B6IDT4); BcDNA.GH07066 (mino, Q9Y137); 1-acyl-sn-glycerol-3-phosphate acyltransferase (Agpat1, Q9VYJ4); Glycerol-3-phosphate dehydrogenase [NAD(+)], cytoplasmic (Gpdh, Q9VML0); CDP-diacylglycerol--glycerol-3-phosphate 3-phosphatidyltransferase (PL D, Q9VE36); Phosphatidylglycerophosphatase and protein-tyrosine phosphatase 1 (PTPMT1, Q9VCI6); Probable cardiolipin synthase (CMP-forming) (CLS, Q9VBN4)

Metabolites:
CDP-DG(14:0/18:3(9Z,12Z,15Z)); CDP-DG(20:4(5Z,8Z,11Z,14Z)/22:1(13Z)); CL(14:0/18:3(9Z,12Z,15Z)/20:4(5Z,8Z,11Z,14Z)/22:1(13Z)); Coenzyme A; Cytidine monophosphate; Cytidine triphosphate; Dihydroxyacetone phosphate; Glycerol 3-phosphate; Hydrogen Ion; LPA(14:0/0:0); NAD; NADH; PA(14:0/18:3(9Z,12Z,15Z)); PG(14:0/18:3(9Z,12Z,15Z)); PGP(14:0/18:3(9Z,12Z,15Z)); Phosphate; Pyrophosphate; Tetradecanoyl-CoA; Water; alpha-Linolenoyl-CoA

Steps:
1. NADH + Dihydroxyacetone phosphate + Hydrogen Ion => NAD + Glycerol 3-phosphate; enzyme: Glycerol-3-phosphate dehydrogenase [NAD(+)], cytoplasmic (Gpdh)
2. Tetradecanoyl-CoA + Glycerol 3-phosphate => Coenzyme A + LPA(14:0/0:0); enzyme: BcDNA.GH07066 (mino)
3. alpha-Linolenoyl-CoA + LPA(14:0/0:0) => Coenzyme A + PA(14:0/18:3(9Z,12Z,15Z)); enzyme: 1-acyl-sn-glycerol-3-phosphate acyltransferase (Agpat1)
4. Transport: PA(14:0/18:3(9Z,12Z,15Z)) [Mitochondrial Outer Membrane] => PA(14:0/18:3(9Z,12Z,15Z)) [Mitochondrial Inner Membrane]
5. Cytidine triphosphate + PA(14:0/18:3(9Z,12Z,15Z)) => CDP-DG(14:0/18:3(9Z,12Z,15Z)) + Pyrophosphate; enzyme: Phosphatidate cytidylyltransferase (CdsA-RA); EC 2.7.7.41
6. CDP-DG(14:0/18:3(9Z,12Z,15Z)) + Glycerol 3-phosphate => Cytidine monophosphate + PGP(14:0/18:3(9Z,12Z,15Z)); enzyme: CDP-diacylglycerol--glycerol-3-phosphate 3-phosphatidyltransferase (PL D); EC 2.7.8.5
7. Water + PGP(14:0/18:3(9Z,12Z,15Z)) => PG(14:0/18:3(9Z,12Z,15Z)) + Phosphate; enzyme: Phosphatidylglycerophosphatase and protein-tyrosine phosphatase 1 (PTPMT1)
8. CDP-DG(20:4(5Z,8Z,11Z,14Z)/22:1(13Z)) + PG(14:0/18:3(9Z,12Z,15Z)) => Cytidine monophosphate + CL(14:0/18:3(9Z,12Z,15Z)/20:4(5Z,8Z,11Z,14Z)/22:1(13Z)); enzyme: Probable cardiolipin synthase (CMP-forming) (CLS)

Linked pathways:
Glycolysis via Dihydroxyacetone phosphate

References:
PMID 21676256, PMID 22409430